M_xanthus_model_V5_2 (BondonMickael/M_xanthus-E_coli-Predation): Lysine biosynthesis
Organism: an organism or community that the file does not name
15 reactions and 14 genes.
The model file names no subsystems; reactions are grouped by the subsystem or pathway that their identifiers have in BiGG, VMH, KEGG or MetaCyc, so a group may be only a fragment of its pathway.

reaction | equation | compartment | EC | gene rule | PMID
N6-(L-1,3-Dicarboxypropyl)-L-lysine:NAD+ oxidoreductase (L-lysine-forming) [c] | H2O + NAD + Saccharopine ⇌ 2-Oxoglutarate + H+ + L-Lysine + NADH | cytosol | 1.5.1.7 | MXAN_0831 | -
acetyl-CoA:2-oxoglutarate C-acetyltransferase (thioester-hydrolysing, carboxymethyl forming) [c] | CoA + H+ + Homocitrate ⇌ Acetyl-CoA + 2-Oxoglutarate + H2O | cytosol | 4.1.3.21, 2.3.3.14 | MXAN_1284 | -
Acetyl-CoA:L-2,3,4,5-tetrahydrodipicolinate N2-acetyltransferase | Acetyl-CoA + H2O + tetrahydrodipicolinate → L-2-Acetamido-6-oxopimelate + CoA | cytosol | 2.3.1.89 | - | -
Acetyl-L,L-diaminopimelate aminotransferase | L-2-Acetamido-6-oxopimelate + L-Glutamate → N-acetyl-LL-2,6-diaminopimelate + 2-Oxoglutarate | cytosol | 2.6.1.- | - | -
N6-Acetyl-LL-2,6-diaminoheptanedioate amidohydrolase | N-acetyl-LL-2,6-diaminopimelate + H2O ⇌ LL-2,6-Diaminopimelate + Acetate | cytosol | 3.5.1.47 | - | -
LL-2,6-Diaminoheptanedioate 2-epimerase | LL-2,6-Diaminopimelate ⇌ meso-2,6-Diaminopimelate | cytosol | 5.1.1.7 | MXAN_5054 | -
UDP-N-acetylmuramoyl-L-alanyl-D-glutamate:(L)-meso-2,6-diaminoheptanedioate gamma-ligase (ADP-forming) [c] | meso-2,6-Diaminopimelate + ATP + UDP-N-acetylmuramoyl-L-alanyl-D-glutamate → ADP + H+ + Phosphate + UDP-N-acetylmuramoyl-L-alanyl-D-gamma-glutamyl-meso-2-6-diaminopimelate | cytosol | 6.3.2.13 | MXAN_1330 or MXAN_5609 | -
UDP-N-acetylmuramoyl-L-alanyl-D-glutamyl-meso-2,6-diaminoheptanedioate:D-alanyl-D-alanine ligase(ADP-forming) [c] | Ala-Ala + ATP + UDP-N-acetylmuramoyl-L-alanyl-D-gamma-glutamyl-meso-2-6-diaminopimelate → ADP + H+ + Phosphate + UDP-N-acetylmuramoyl-L-alanyl-D-glutamyl-6-carboxy-L-lysyl-D-alanyl- D-alanine | cytosol | 6.3.2.10, 6.3.2.15 | MXAN_5608 | -
meso-2,6-diaminoheptanedioate carboxy-lyase (L-lysine-forming) [c] | meso-2,6-Diaminopimelate + H+ → CO2 + L-Lysine | cytosol | 4.1.1.20 | MXAN_5929 or MXAN_2358 | -
2,3,4,5-Tetrahydrodipicolinate:NADP+ oxidoreductase | Dihydrodipicolinate + H+ + NADPH → NADP + tetrahydrodipicolinate | cytosol | 1.3.1.26 | MXAN_5927 | -
Succinyl-CoA:2,3,4,5-tetrahydropyridine-2,6-dicarboxylate N-succinyltransferase [c] | H2O + Succinyl-CoA + tetrahydrodipicolinate → CoA + N-Succinyl-L-2-amino-6-oxopimelate | cytosol | 2.3.1.117 | MXAN_6779 | -
2,3,4,5-tetrahydrodipicolinate:NADP+ 4-oxidoreductase | H2O + NADP + tetrahydrodipicolinate ⇌ (2S,4S)-4-Hydroxy-2,3,4,5-tetrahydrodipicolinate + H+ + NADPH | cytosol | - | MXAN_5927 | -
2,3,4,5-tetrahydrodipicolinate:NAD+ 4-oxidoreductase | H2O + NAD + tetrahydrodipicolinate ⇌ (2S,4S)-4-Hydroxy-2,3,4,5-tetrahydrodipicolinate + H+ + NADH | cytosol | 1.17.1.8 | MXAN_5927 | -
N-Succinyl-LL-2,6-diaminoheptanedioate amidohydrolase | H2O + N-Succinyl-L-2,6-diaminopimelate → LL-2,6-Diaminopimelate + Succinate | cytosol | 3.5.1.18 | MXAN_6777 or MXAN_0543 | -
L-aspartate-4-semialdehyde hydro-lyase [adding pyruvate and cyclizing; (2S,4S)-4-hydroxy-2,3,4,5-tetrahydrodipicolinate-forming] | L-Aspartate4-semialdehyde + Pyruvate → (2S,4S)-4-Hydroxy-2,3,4,5-tetrahydrodipicolinate + H2O + H+ | cytosol | 4.3.3.7 | MXAN_6731 and MXAN_5928 | -